One subsystem of BiGGr 562_63869, a genome-scale metabolic model of Escherichia coli (genome 562.63869): 9 reactions and 10 genes.
The model file names no subsystems; reactions are grouped by the subsystem or pathway that their identifiers have in BiGG, VMH, KEGG or MetaCyc, so a group may be only a fragment of its pathway.

1. methylglyoxal synthase, EC 4.2.3.3
   glycerone phosphate(2-) => methylglyoxal + phosphate  (cytosol)
   Genes: HJCGBEEI_01087

2. lactoylglutathione lyase, EC 4.4.1.5
   glutathionate(1-) + methylglyoxal => (R)-S-lactoylglutathionate(1-)  (cytosol)
   Genes: HJCGBEEI_01768

3. hydroxyacylglutathione hydrolase, EC 3.1.2.6
   H2O + (R)-S-lactoylglutathionate(1-) => glutathionate(1-) + hydron + (R)-lactate  (cytosol)
   Genes: HJCGBEEI_00242

4. aldose reductase (methylglyoxal), EC 1.1.1, 1.1.1.-
   hydron + methylglyoxal + NADPH(4-) => hydroxyacetone + NADP(3-)  (cytosol)
   Genes: HJCGBEEI_03264 or HJCGBEEI_00236 or HJCGBEEI_01902 or HJCGBEEI_03254

5. L-Lactaldehyde:NADP+ 1-oxidoreductase, EC 1.1.1.283, 1.2.1.49
   hydron + methylglyoxal + NADPH(4-) => (S)-lactaldehyde + NADP(3-)  (cytosol)

6. D-Lactaldehyde:NAD+ 1-oxidoreductase, EC 1.1.1.78, 1.1.1.79
   hydron + methylglyoxal + NADH(2-) => (R)-lactaldehyde + NAD(1-)  (cytosol)
   Genes: HJCGBEEI_04299

7. aldose reductase (methylglyoxal) (nadh)
   hydron + methylglyoxal + NADH(2-) => hydroxyacetone + NAD(1-)  (cytosol)
   Genes: GAP

8. glyoxalase III, EC 4.2.1.130
   H2O + methylglyoxal => hydron + (R)-lactate  (cytosol)
   Genes: HJCGBEEI_02082

9. Aminoacetone:oxygen oxidoreductase(deaminating)(flavin-containing), EC 1.4.3.21, 1.4.3.4, 1.4.3.6
   ammonioacetone + H2O + dioxygen => hydrogen peroxide + methylglyoxal + ammonium  (cytosol)

Genes: HJCGBEEI_01087, HJCGBEEI_01768, HJCGBEEI_02082, HJCGBEEI_00242, HJCGBEEI_03264, HJCGBEEI_00236, HJCGBEEI_01902, HJCGBEEI_03254, HJCGBEEI_04299, GAP

Subsystem: Methylglyoxal Metabolism